ethylene biosynthesis I (plants) in an organism or community that the file does not name
Subsystem of agita_genomic (mishakula-group/Dechloromonas_agitata_GSM), a genome-scale metabolic model of an organism or community that the file does not name. It holds 3 reactions and 2 genes.

- H2O-c0 + ATP-c0 + L-Methionine-c0 => PPi-c0 + Phosphate-c0 + H+-c0 + S-Adenosyl-L-methionine-c0 in the cytosol. ATP:L-methionine S-adenosyltransferase (EC 2.5.1.6, 2.4.2.13), encoded by NZ_KI912532_1_660036_661193.
- S-Adenosyl-L-methionine-c0 <=> H+-c0 + 5-Methylthioadenosine-c0 + 1-Aminocyclopropane-1-carboxylate-c0 in the cytosol. S-adenosyl-L-methionine methylthioadenosine-lyase (1-aminocyclopropane-1-carboxylate-forming) (EC 4.4.1.14), encoded by NZ_KI912532_1_1822284_1823429.
- H2O-c0 + ATP-c0 + Selenomethionine-c0 => PPi-c0 + Phosphate-c0 + H+-c0 + Se-Adenosylselenomethionine-c0 in the cytosol. ATP:L-selenomethione S-adenosyltransferase (EC 2.5.1.6, 2.4.2.13), encoded by NZ_KI912532_1_660036_661193.